Phospholipid Biosynthesis CL(16:0/14:0/16:0/14:0) (SMP0001225, PW001209)

Organism: Escherichia coli
Category: Metabolite Pathway / Metabolic

Summary
Phospholipids are membrane components in E. coli. The major phospholipids of E. coli are phosphatidylethanolamine, phosphatidylglycerol, and cardiolipin. All phospholipids contain sn-glycerol-3-phosphate esterified with fatty acids at the sn-1 and sn-2 positions. The reaction starts from a glycerone phosphate (dihydroxyacetone phosphate) produced in glycolysis. The glycerone phosphate is transformed into an sn-glycerol 3-phosphate (glycerol 3 phosphate) by NADPH-driven glycerol-3-phosphate dehydrogenase. sn-Glycerol 3-phosphate is transformed to a 1-acyl-sn-glycerol 3-phosphate (lysophosphatidic acid). This can be achieved by an sn-glycerol-3-phosphate acyltransferase that interacts either with a long-chain acyl-CoA or with an acyl-[acp]. The 1-acyl-sn-glycerol 3-phosphate is transformed into a 1,2-diacyl-sn-glycerol 3-phosphate (phosphatidic acid) through a 1-acylglycerol-3-phosphate O-acyltransferase. This compound is then converted into a CPD-diacylglycerol through a CTP phosphatidate cytididyltransferase. CPD-diacylglycerol can be transformed either into an L-1-phosphatidylserine or an L-1-phosphatidylglycerol-phosphate through a phosphatidylserine synthase or a phosphatidylglycerophosphate synthase, respectively. The L-1-phosphatidylserine transforms into L-1-phosphatidylethanolamine through a phosphatidylserine decarboxylase. On the other hand, L-1-phosphatidylglycerol-phosphate gets transformed into an L-1-phosphatidyl-glycerol through a phosphatidylglycerophosphatase. These 2 products combine to produce a cardiolipin and an ethanolamine. The L-1 phosphatidyl-glycerol can also interact with cardiolipin synthase resulting in a glycerol and a cardiolipin.

Reactions
1. Dihydroxyacetone phosphate + Hydrogen Ion + NADPH => NADP + Glycerol 3-phosphate; enzyme: glycerol-3-phosphate dehydrogenase (aerobic) (gpsA); EC 1.1.1.94
2. Acyl carrier protein (acpP) + Glycerol 3-phosphate => Acyl carrier protein (acpP) + LPA(18:1(9Z)/0:0); enzyme: Glycerol-3-phosphate acyltransferase (plsB)
3. LPA(18:1(9Z)/0:0) + Stearoyl-CoA => Coenzyme A + DG(19:1(9Z)/18:1(9Z)/0:0); enzyme: 1-acyl-sn-glycerol-3-phosphate acyltransferase (plsC)
4. Acyl carrier protein (acpP) + LPA(18:1(9Z)/0:0) => Acyl carrier protein (acpP) + DG(19:1(9Z)/18:1(9Z)/0:0); enzyme: 1-acyl-sn-glycerol-3-phosphate acyltransferase (plsC)
5. Octadecenoyl-CoA (N-C18:1CoA) + Glycerol 3-phosphate => Coenzyme A + LPA(18:1(9Z)/0:0); enzyme: Glycerol-3-phosphate acyltransferase (plsB)
6. CDP-DG(19:1(9Z)/18:1(9Z)) + Glycerol 3-phosphate => Cytidine monophosphate + Hydrogen Ion + PGP(18:1(9Z)/18:1(9Z)); enzyme: CDP-diacylglycerol--glycerol-3-phosphate 3-phosphatidyltransferase (pgsA)
7. CDP-DG(19:1(9Z)/18:1(9Z)) + L-Serine => Cytidine monophosphate + Hydrogen Ion + PS(19:iso/18:1(9Z)); enzyme: CDP-diacylglycerol--serine O-phosphatidyltransferase (pssA)
8. 2 DG(16:0/14:0/0:0) + Cytidine triphosphate + Hydrogen Ion => 2 CDP-DG(16:0/14:0) + Pyrophosphate; enzyme: Phosphatidate cytidylyltransferase (cdsA)
9. PS(14:0/16:0) + Hydrogen Ion => PE(14:0/16:0) + Carbon dioxide; enzyme: Phosphatidylserine decarboxylase proenzyme (psd)
10. Water + PGP(14:0/14:0) => PG(14:0/16:0) + Phosphate; enzyme: phosphatidylglycerophosphatase (pgpB, pgpA)
11. PE(14:0/16:0) + PG(14:0/16:0) => Ethanolamine + CL(16:0/14:0/16:0/14:0); enzyme: cardiolipin synthase c (clsC)
12. PG(14:0/16:0) => Glycerol + CL(14:0/16:0/14:0/16:0); enzyme: cardiolipin synthase (clsB, clsA)

Linked pathways
glycolysis and pyruvate dehydrogenase (SMP00807)

Proteins
1-acyl-sn-glycerol-3-phosphate acyltransferase (plsC, P26647); Cardiolipin synthase (clsA, P0A6H8); Glycerol-3-phosphate dehydrogenase [NAD(P)+] (gpsA, P0A6S7); Phosphatidylglycerophosphatase A (pgpA, P18200); CDP-diacylglycerol--serine O-phosphatidyltransferase (pssA, P23830); Putative cardiolipin synthase ybhO (clsB, P0AA84); Acyl carrier protein (acpP, P0A6A8); Glycerol-3-phosphate acyltransferase (plsB, P0A7A7); CDP-diacylglycerol--glycerol-3-phosphate 3-phosphatidyltransferase (pgsA, P0ABF8); cardiolipin synthase c (clsC, P75919); Phosphatidate cytidylyltransferase (cdsA, P0ABG1); Phosphatidylserine decarboxylase proenzyme (psd, P0A8K1); Phosphatidylglycerophosphatase B (pgpB, P0A924)

Metabolites
CDP-DG(16:0/14:0); CDP-DG(19:1(9Z)/18:1(9Z)); CL(14:0/16:0/14:0/16:0); CL(16:0/14:0/16:0/14:0); Carbon dioxide; Coenzyme A; Cytidine monophosphate; Cytidine triphosphate; DG(16:0/14:0/0:0); DG(19:1(9Z)/18:1(9Z)/0:0); Dihydroxyacetone phosphate; Ethanolamine; Glycerol; Glycerol 3-phosphate; Hydrogen Ion; L-Serine; LPA(18:1(9Z)/0:0); NADP; NADPH; Octadecenoyl-CoA (N-C18:1CoA); PE(14:0/16:0); PG(14:0/16:0); PGP(14:0/14:0); PGP(18:1(9Z)/18:1(9Z)); PS(14:0/16:0); PS(19:iso/18:1(9Z)); Phosphate; Pyrophosphate; Stearoyl-CoA; Water

References
PMID 26443744, PMID 8041620, PMID 9278503, PMID 16738553, PMID 10074094, PMID 6251087, PMID 6997313, PMID 1557036, PMID 2995358, PMID 2002065, PMID 9205837, PMID 3042771, PMID 7610040, PMID 3003065, PMID 8195097, PMID 9097040, PMID 2846511, PMID 8940025